Fatty acid oxidation in Homo sapiens (part 2 of 3)
Subsystem of model_modified (SysBioChalmers/EnzymeConstrained_humanModels), a genome-scale metabolic model of Homo sapiens. It holds 387 reactions and 57 genes.

134. Beta Oxidation of Long Chain Fatty Acid (FAOXC2442246x), EC 4.2.1.74
   (9Z,12Z,15Z,18Z)-tetracosatetraenoyl-CoA + CoA + H2O + NAD+ + O2 → acetyl-CoA + H+ + H2O2 + NADH + (7Z,10Z,13Z,16Z)-docosatetraenoyl-CoA  (peroxisome)
   Genes: (ACAA1 and HSD17B4 and ACOX1) or (ACAA1 and EHHADH and ACOX1)

135. Beta Oxidation of Long Chain Fatty Acid (FAOXC2452253x), EC 4.2.1.74
   (9Z,12Z,15Z,18Z,21Z)-tetracosapentaenoyl-CoA + CoA + H2O + NAD+ + O2 → acetyl-CoA + H+ + H2O2 + NADH + (7Z,10Z,13Z,16Z,19Z)-docosapentaenoyl-CoA  (peroxisome)
   Genes: (ACAA1 and HSD17B4 and ACOX1) or (ACAA1 and EHHADH and ACOX1)

136. Beta Oxidation of Long Chain Fatty Acid (FAOXC2452256x), EC 4.2.1.74
   (6Z,9Z,12Z,15Z,18Z)-tetracosapentaenoyl-CoA + CoA + H2O + NAD+ + O2 → (4Z,7Z,10Z,13Z,16Z)-docosapentaenoyl-CoA + acetyl-CoA + H+ + H2O2 + NADH  (peroxisome)
   Genes: (ACAA1 and HSD17B4 and ACOX1) or (ACAA1 and EHHADH and ACOX1)

137. Beta Oxidation of Long Chain Fatty Acid (FAOXC2252053x), EC 4.2.1.74
   (4Z,7Z,10Z,13Z,16Z)-docosapentaenoyl-CoA + CoA + H2O + NAD+ + O2 → acetyl-CoA + H+ + H2O2 + NADH + (5Z,8Z,11Z,14Z,17Z)-eicosapentaenoyl-CoA  (peroxisome)
   Genes: (ACAA1 and HSD17B4 and ACOX1) or (ACAA1 and EHHADH and ACOX1)

138. Beta Oxidation of Long Chain Fatty Acid (FAOXC2051843x), EC 4.2.1.74
   CoA + H2O + NAD+ + (5Z,8Z,11Z,14Z,17Z)-eicosapentaenoyl-CoA → acetyl-CoA + H+ + NADH + (6Z,9Z,12Z,15Z)-octadecatetraenoyl-CoA  (peroxisome)
   Genes: (ACAA1 and EHHADH and ACOX1) or (ACAA1 and HSD17B4 and ACOX1)

139. Beta Oxidation of Long Chain Fatty Acid (FAOXC18480x), EC 4.2.1.74
   5 CoA + 5 H2O + 5 NAD+ + O2 + (6Z,9Z,12Z,15Z)-octadecatetraenoyl-CoA → 5 acetyl-CoA + 5 H+ + H2O2 + 5 NADH + octanoyl-CoA  (peroxisome)
   Genes: (ACAA1 and HSD17B4 and ACOX1) or (ACAA1 and EHHADH and ACOX1)

140. Fatty Acid Beta Oxidation (C8->C6), Peroxisomal (FAOXC8C6x)
   CoA + H2O + NAD+ + O2 + octanoyl-CoA → acetyl-CoA + H+ + H2O2 + hexanoyl-CoA + NADH  (peroxisome)
   Genes: ACAA1 and EHHADH and HSD17B4 and ACOX1
   Evidence: PMID 11411544

141. Fatty Acid Beta Oxidation (C6->C4), Peroxisomal (FAOXC6C4x)
   CoA + H2O + hexanoyl-CoA + NAD+ + O2 → acetyl-CoA + butyryl-CoA + H+ + H2O2 + NADH  (peroxisome)
   Genes: ACAA1 and EHHADH and HSD17B4 and ACOX1
   Evidence: PMID 11356164

142. Fatty Acid Beta Oxidation (C18:4->C16:4), Peroxisomal (FAOXC184C164x)
   CoA + H2O + NAD+ + O2 + (6Z,9Z,12Z,15Z)-octadecatetraenoyl-CoA → acetyl-CoA + H+ + H2O2 + NADH + 4,7,10,13-Hexadecatetraenoyl Coenzyme A  (peroxisome)
   Genes: ACAA1 and EHHADH and HSD17B4 and ACOX1
   Evidence: PMID 20558530

143. Fatty Acid Beta Oxidation (C16:4->C16:5), Peroxisomal (FAOXC164C165x)
   O2 + 4,7,10,13-Hexadecatetraenoyl Coenzyme A → H2O2 + 2,4,7,10,13-Hexadecapentaenoyl Coenzyme A  (peroxisome)
   Genes: ACOX1
   Evidence: PMID 18536048, 17458872

144. Fatty Acid Beta Oxidation (C16:5->C16:4), Peroxisomal (FAOXC165C164x)
   H+ + NADPH + 2,4,7,10,13-Hexadecapentaenoyl Coenzyme A → NADP+ + 3,7,10,13-Hexadecatetraenoyl Coenzyme A  (peroxisome)
   Genes: DECR2
   Evidence: PMID 11514237

145. Isomerization (C16:4), Peroxisomal (FAOXC164x)
   3,7,10,13-Hexadecatetraenoyl Coenzyme A → 2,7,10,13-Hexadecatetraenoyl Coenzyme A  (peroxisome)
   Genes: EHHADH or ECI2
   Evidence: PMID 2303409, 10419495

146. Fatty Acid Beta Oxidation (C16:4->C14:3), Peroxisomal (FAOXC164C143x)
   CoA + H2O + NAD+ + 2,7,10,13-Hexadecatetraenoyl Coenzyme A → acetyl-CoA + H+ + NADH + 5,8,11-Tetradecatrienoyl Coenzyme A  (peroxisome)
   Genes: ACAA1 and EHHADH and HSD17B4
   Evidence: PMID 7876265, 20558530

147. Fatty Acid Beta Oxidation (C14:3->C12:3), Peroxisomal (FAOXC143C123x)
   CoA + H2O + NAD+ + O2 + 5,8,11-Tetradecatrienoyl Coenzyme A → acetyl-CoA + H+ + H2O2 + NADH + 3,6,9-Dodecatrienoyl Coenzyme A  (peroxisome)
   Genes: ACAA1 and EHHADH and HSD17B4 and ACOX1
   Evidence: PMID 20558530

148. Isomerization (C12:3), Peroxisomal (FAOXC123x)
   3,6,9-Dodecatrienoyl Coenzyme A → 2,6,9-Dodecatrienoyl Coenzyme A  (peroxisome)
   Genes: EHHADH or ECI2
   Evidence: PMID 2303409, 10419495

149. Fatty Acid Beta Oxidation (C12:3->C10:2), Peroxisomal (FAOXC123C102x)
   CoA + H2O + NAD+ + 2,6,9-Dodecatrienoyl Coenzyme A → acetyl-CoA + H+ + NADH + 4,7-Decadienoyl Coenzyme A  (peroxisome)
   Genes: ACAA1 and EHHADH and HSD17B4
   Evidence: PMID 20558530, 20064629

150. Fatty Acid Beta Oxidation (C10:2->C10:3), Peroxisomal (FAOXC102C103x)
   O2 + 4,7-Decadienoyl Coenzyme A → H2O2 + 2,4,7-Decatrienoyl Coenzyme A  (peroxisome)
   Genes: ACOX1
   Evidence: PMID 18536048, 17458872

151. Fatty Acid Beta Oxidation (C10:3->C10:2), Peroxisomal (FAOXC103C102x)
   H+ + NADPH + 2,4,7-Decatrienoyl Coenzyme A → NADP+ + 3,7-Decadienoyl Coenzyme A  (peroxisome)
   Genes: DECR2
   Evidence: PMID 11514237

152. Isomerization (C10:2), Peroxisomal (FAOXC102x)
   3,7-Decadienoyl Coenzyme A → 2,7-Decadienoyl Coenzyme A  (peroxisome)
   Genes: EHHADH or ECI2
   Evidence: PMID 2303409, 10419495

153. Fatty Acid Beta Oxidation (C10:2->C8:1), Peroxisomal (FAOXC102C81x)
   CoA + H2O + NAD+ + 2,7-Decadienoyl Coenzyme A → acetyl-CoA + H+ + NADH + 5-Octenoyl Coenzyme A  (peroxisome)
   Genes: ACAA1 and EHHADH and HSD17B4
   Evidence: PMID 20558530

154. Fatty Acid Beta Oxidation (C8:1->C6:1), Peroxisomal (FAOXC81C61x)
   CoA + H2O + NAD+ + O2 + 5-Octenoyl Coenzyme A → acetyl-CoA + H+ + H2O2 + NADH + 3-Hexenoyl Coenzyme A  (peroxisome)
   Genes: ACAA1 and EHHADH and HSD17B4 and ACOX1
   Evidence: PMID 20558530

155. Isomerization (C6:1), Peroxisomal (FAOXC61x)
   3-Hexenoyl Coenzyme A → (2E)-hexenoyl-CoA  (peroxisome)
   Genes: EHHADH or ECI2
   Evidence: PMID 2303409, 10419495

156. Fatty Acid Beta Oxidation (C6:1->C4:0), Peroxisomal (FAOXC61C4x)
   (2E)-hexenoyl-CoA + CoA + H2O + NAD+ → acetyl-CoA + butyryl-CoA + H+ + NADH  (peroxisome)
   Genes: ACAA1 and EHHADH and HSD17B4
   Evidence: PMID 20064629

157. Fatty Acid Beta Oxidation (C22:5->C22:6), Peroxisomal (FAOXC225C226x)
   (4Z,7Z,10Z,13Z,16Z)-docosapentaenoyl-CoA + O2 → H2O2 + 2,4,7,10,13,16-Docosahexenoyl Coenzyme A  (peroxisome)
   Genes: ACOX1
   Evidence: PMID 18536048, 17458872

158. Fatty Acid Beta Oxidation (C22:6->C22:5), Peroxisomal (FAOXC226C225x)
   H+ + NADPH + 2,4,7,10,13,16-Docosahexenoyl Coenzyme A → NADP+ + 3,7,10,13,16-Docosapentenoyl Coenzyme A  (peroxisome)
   Genes: DECR2
   Evidence: PMID 11514237

159. Isomerization (C22:5), Peroxisomal (FAOXC225x)
   3,7,10,13,16-Docosapentenoyl Coenzyme A → 2,7,10,13,16-Docosapentenoyl Coenzyme A  (peroxisome)
   Genes: EHHADH or ECI2
   Evidence: PMID 2303409, 10419495

160. Fatty Acid Beta Oxidation (C22:5->C20:4), Peroxisomal (FAOXC225C204x)
   CoA + H2O + NAD+ + 2,7,10,13,16-Docosapentenoyl Coenzyme A → acetyl-CoA + H+ + NADH + 5,8,11,14-Eicosatetraenoyl Coenzyme A  (peroxisome)
   Genes: ACAA1 and EHHADH and HSD17B4
   Evidence: PMID 20064629

161. Fatty Acid Beta Oxidation (C20:4->C20:5), Peroxisomal (FAOXC204C205x)
   O2 + 5,8,11,14-Eicosatetraenoyl Coenzyme A → H2O2 + 2,5,8,11,14-Eicosapentaenoyl Coenzyme A  (peroxisome)
   Genes: ACOX1
   Evidence: PMID 18536048, 17458872

162. Fatty Acid Beta Oxidation (C20:5->C18:4), Peroxisomal (FAOXC205C184x)
   CoA + H2O + NAD+ + 2,5,8,11,14-Eicosapentaenoyl Coenzyme A → acetyl-CoA + H+ + NADH + 3,6,9,12-Octadecatetraenoyl Coenzyme A  (peroxisome)
   Genes: ACAA1 and EHHADH and HSD17B4
   Evidence: PMID 20064629

163. Isomerization (C18:4), Peroxisomal (FAOXC184x)
   3,6,9,12-Octadecatetraenoyl Coenzyme A → 2,6,9,12-Octadecatetraenoyl Coenzyme A  (peroxisome)
   Genes: EHHADH or ECI2
   Evidence: PMID 2303409, 10419495

164. Fatty Acid Beta Oxidation (C18:4->C16:3), Peroxisomal (FAOXC184C163x)
   CoA + H2O + NAD+ + 2,6,9,12-Octadecatetraenoyl Coenzyme A → acetyl-CoA + H+ + NADH + 4,7,10-Hexadecatrienoyl Coenzyme A  (peroxisome)
   Genes: ACAA1 and EHHADH and HSD17B4
   Evidence: PMID 20064629

165. Fatty Acid Beta Oxidation (C16:3->C16:4), Peroxisomal (FAOXC163C164x)
   O2 + 4,7,10-Hexadecatrienoyl Coenzyme A → H2O2 + 2,4,7,10-Hexadecatetraenoyl Coenzyme A  (peroxisome)
   Genes: ACOX1
   Evidence: PMID 18536048, 17458872

166. Fatty Acid Beta Oxidation (C16:4->C16:3), Peroxisomal (FAOXC164C163x)
   H+ + NADPH + 2,4,7,10-Hexadecatetraenoyl Coenzyme A → NADP+ + 3,7,10-Hexadecatrienoyl Coenzyme A  (peroxisome)
   Genes: DECR2
   Evidence: PMID 11514237

167. Isomerization (C16:3), Peroxisomal (FAOXC163x)
   3,7,10-Hexadecatrienoyl Coenzyme A → 2,7,10-Hexadecatrienoyl Coenzyme A  (peroxisome)
   Genes: EHHADH or ECI2
   Evidence: PMID 2303409, 10419495

168. Fatty Acid Beta Oxidation (C16:3->C14:2), Peroxisomal (FAOXC163C142x)
   CoA + H2O + NAD+ + 2,7,10-Hexadecatrienoyl Coenzyme A → acetyl-CoA + H+ + NADH + 5,8-Tetradecadienoyl Coenzyme A  (peroxisome)
   Genes: ACAA1 and EHHADH and HSD17B4
   Evidence: PMID 20558530

169. Fatty Acid Beta Oxidation (C14:2->C12:2), Peroxisomal (FAOXC142C122x)
   CoA + H2O + NAD+ + O2 + 5,8-Tetradecadienoyl Coenzyme A → acetyl-CoA + H+ + H2O2 + NADH + 3,6-Dodecadienoyl Coenzyme A  (peroxisome)
   Genes: ACAA1 and EHHADH and HSD17B4 and ACOX1
   Evidence: PMID 20558530

170. Isomerization (C12:2), Peroxisomal (FAOXC122x)
   3,6-Dodecadienoyl Coenzyme A → 2,6-Dodecadienoyl Coenzyme A  (peroxisome)
   Genes: EHHADH or ECI2
   Evidence: PMID 2303409, 10419495

171. Fatty Acid Beta Oxidation (C12:2->C10:1), Peroxisomal (FOAXC122C101x)
   CoA + H2O + NAD+ + 2,6-Dodecadienoyl Coenzyme A → 4-cis-decenoyl-CoA + acetyl-CoA + H+ + NADH  (peroxisome)
   Genes: ACAA1 and EHHADH and HSD17B4
   Evidence: PMID 20558530

172. RE1519X, EC 1.3.99.13
   4-cis-decenoyl-CoA + FAD ⇌ 2-trans-4-cis-decadienoyl-CoA + FADH2  (peroxisome)
   Genes: ACOX3 or ACOX1
   Evidence: PMID 10407780, 11356167, 8973539

173. Fatty Acid Beta Oxidation (C10:2->C10:1), Peroxisomal (FAOXC102C101x)
   2-trans-4-cis-decadienoyl-CoA + H+ + NADPH → NADP+ + trans-3-decenoyl-CoA  (peroxisome)
   Genes: DECR2
   Evidence: PMID 11514237

174. Fatty Acid Beta Oxidation (C10:1->C10:2), Peroxisomal (FAOXC101C102x)
   4-cis-decenoyl-CoA + O2 → 2-trans-4-cis-decadienoyl-CoA + H2O2  (peroxisome)
   Genes: ACOX1
   Evidence: PMID 18536048, 17458872

175. Beta Oxidation of Long Chain Fatty Acid (FAOXC246226x), EC 4.2.1.74
   (6Z,9Z,12Z,15Z,18Z,21Z)-tetracosahexaenoyl-CoA + CoA + H2O + NAD+ + O2 → (4Z,7Z,10Z,13Z,16Z,19Z)-docosahexaenoyl-CoA + acetyl-CoA + H+ + H2O2 + NADH  (peroxisome)
   Genes: (ACAA1 and HSD17B4 and ACOX1) or (ACAA1 and EHHADH and ACOX1)

176. Beta Oxidation of Long Chain Fatty Acid (FAOXC226205x), EC 4.2.1.74
   (4Z,7Z,10Z,13Z,16Z,19Z)-docosahexaenoyl-CoA + CoA + H2O + NAD+ → acetyl-CoA + H+ + NADH + (5Z,8Z,11Z,14Z,17Z)-eicosapentaenoyl-CoA  (peroxisome)
   Genes: (ACAA1 and HSD17B4 and ACOX1) or (ACAA1 and EHHADH and ACOX1)

177. Beta Oxidation of Long Chain Fatty Acid (FAOXC260240x), EC 4.2.1.74
   CoA + H2O + hexacosanoyl-CoA + NAD+ + O2 → acetyl-CoA + H+ + H2O2 + NADH + tetracosanoyl-CoA  (peroxisome)
   Genes: (ACAA1 and HSD17B4 and ACOX1) or (ACAA1 and EHHADH and ACOX1)

178. Beta Oxidation of Long Chain Fatty Acid (FAOXC240200x), EC 4.2.1.74
   2 CoA + 2 H2O + 2 NAD+ + 2 O2 + tetracosanoyl-CoA → 2 acetyl-CoA + eicosanoyl-CoA + 2 H+ + 2 H2O2 + 2 NADH  (peroxisome)
   Genes: (ACAA1 and HSD17B4 and ACOX1) or (ACAA1 and EHHADH and ACOX1)

179. Beta Oxidation of Long Chain Fatty Acid (FAOXC200180x), EC 4.2.1.74
   CoA + eicosanoyl-CoA + H2O + NAD+ + O2 → acetyl-CoA + H+ + H2O2 + NADH + stearoyl-CoA  (peroxisome)
   Genes: (ACAA1 and HSD17B4 and ACOX1) or (ACAA1 and EHHADH and ACOX1)

180. Beta Oxidation of Long Chain Fatty Acid (FAOXC180x), EC 2.3.1.16
   CoA + H2O + NAD+ + O2 + stearoyl-CoA → acetyl-CoA + H+ + H2O2 + NADH + palmitoyl-CoA  (peroxisome)
   Genes: (ACAA1 and HSD17B4 and ACOX1) or (ACAA1 and EHHADH and ACOX1)

181. Beta Oxidation of Long Chain Fatty Acid (FAOXC16080x), EC 4.2.1.74
   4 CoA + 4 H2O + 4 NAD+ + 4 O2 + palmitoyl-CoA → 4 acetyl-CoA + 4 H+ + 4 H2O2 + 4 NADH + octanoyl-CoA  (peroxisome)
   Genes: (ACAA1 and HSD17B4 and ACOX1) or (ACAA1 and EHHADH and ACOX1)

182. Palmitoyl Coenzyme A:L-Carnitine O-Palmitoyltransferase (r0437), EC 2.3.1.21
   L-carnitine + palmitoyl-CoA ⇌ CoA + L-palmitoylcarnitine  (peroxisome)
   Genes: CPT1A and CPT2
   Evidence: PMID 1735445, 1988962, 2355017, 6361812, 7892212

183. Fatty Acid Beta Oxidation (C16->C14), Peroxisomal (FAOXC16C14x)
   CoA + H2O + NAD+ + O2 + palmitoyl-CoA → acetyl-CoA + H+ + H2O2 + myristoyl-CoA + NADH  (peroxisome)
   Genes: ACAA1 and EHHADH and HSD17B4 and ACOX1
   Evidence: PMID 11411544, 7876265

184. Fatty Acid Beta Oxidation (C14->C12), Peroxisomal (FAOXC14C12x)
   CoA + H2O + myristoyl-CoA + NAD+ + O2 → acetyl-CoA + H+ + H2O2 + lauroyl-CoA + NADH  (peroxisome)
   Genes: ACAA1 and EHHADH and HSD17B4 and ACOX1
   Evidence: PMID 11411544

185. Fatty Acid Beta Oxidation (C12->C10), Peroxisomal (FAOXC12C10x)
   CoA + H2O + lauroyl-CoA + NAD+ + O2 → acetyl-CoA + decanoyl-CoA + H+ + H2O2 + NADH  (peroxisome)
   Genes: ACAA1 and EHHADH and HSD17B4 and ACOX1
   Evidence: PMID 11411544

186. Fatty Acid Beta Oxidation (C10->C8), Peroxisomal (FAOXC10C8x)
   CoA + decanoyl-CoA + H2O + NAD+ + O2 → acetyl-CoA + H+ + H2O2 + NADH + octanoyl-CoA  (peroxisome)
   Genes: ACAA1 and EHHADH and HSD17B4 and ACOX1
   Evidence: PMID 11411544

187. Fatty Acid Beta Oxidation (C24->C22), Peroxisomal (FAOXC24C22x)
   CoA + H2O + NAD+ + O2 + tetracosanoyl-CoA → acetyl-CoA + docosanoyl-CoA + H+ + H2O2 + NADH  (peroxisome)
   Genes: ACAA1 and EHHADH and HSD17B4 and ACOX1

188. Fatty Acid Beta Oxidation (C22->C20), Peroxisomal (FAOXC22C20x)
   CoA + docosanoyl-CoA + H2O + NAD+ + O2 → acetyl-CoA + eicosanoyl-CoA + H+ + H2O2 + NADH  (peroxisome)
   Genes: ACAA1 and EHHADH and HSD17B4 and ACOX1
   Evidence: PMID 11124748

189. Heptadecanoate Transport into the Mitochondria (HPDCACRNt), EC 1.1.1.88
   heptadecanoylcarnitine [cytosol] ⇌ heptadecanoylcarnitine [mitochondria]
   Genes: SLC25A20
   Evidence: PMID 14598172

190. Lecithin-Cholesterol Acyltransferase (LCAT1e), EC 2.3.1.43
   cholesterol + PC-LD pool → cholesterol-ester pool + 2-lysolecithin pool  (extracellular)
   Genes: LCAT
   Evidence: PMID 11435418, 11966470

191. Transport into the Mitochondria (Carnitine) (LNELDCCRNt), EC 4.4.1.5
   (6Z,9Z)-octadecadienoylcarnitine [cytosol] ⇌ (6Z,9Z)-octadecadienoylcarnitine [mitochondria]
   Genes: SLC25A20

192. Transport into the Mitochondria (Carnitine) (LNLCCRNt)
   linoleic-carnitine [cytosol] ⇌ linoleic-carnitine [mitochondria]
   Genes: SLC25A20

193. Carnitine O-Palmitoyltransferase (LNLNCACPT1), EC 2.3.1.21
   L-carnitine + linolenoyl-CoA ⇌ CoA + Alpha-Linolenyl Carnitine  (cytosol)
   Genes: CPT1A or CPT1B

194. Transport into the Mitochondria (Carnitine) (LNLNCACRNt)
   Alpha-Linolenyl Carnitine [cytosol] ⇌ Alpha-Linolenyl Carnitine [mitochondria]
   Genes: SLC25A20

195. Transport into the Mitochondria (Carnitine) (LNLNCGCRNt)
   gamma-linolenoylcarnitine [cytosol] ⇌ gamma-linolenoylcarnitine [mitochondria]
   Genes: SLC25A20

196. Transport into the Mitochondria from Cytosol (Carnitine) (PCRNtm)
   O-propanoylcarnitine [cytosol] ⇌ O-propanoylcarnitine [mitochondria]
   Genes: SLC25A20
   Evidence: PMID 7654220

197. Pentadecanoate Transport into the Mitochondria (PTDCACRNt), EC 4.2.1.17
   pentadecanoylcarnitine [cytosol] ⇌ pentadecanoylcarnitine [mitochondria]
   Genes: SLC25A20
   Evidence: PMID 14598172

198. Carnitine Fatty-Acyl Transferase (RTOTAL2CRNCPT1), EC 2.3.1.21
   L-carnitine + R Total 2 Coenzyme A ⇌ CoA + R Total 2 Carnitine  (cytosol)
   Genes: CPT1A or CPT1B
   Evidence: PMID 1988962

199. R Group Transport into the Mitochondria (RTOTAL2CRNt), EC 1.7.14.1
   R Total 2 Carnitine [cytosol] ⇌ R Total 2 Carnitine [mitochondria]
   Genes: SLC25A20
   Evidence: PMID 14598172

200. Carnitine Fatty-Acyl Transferase (RTOTAL3CRNCPT1), EC 2.3.1.21
   L-carnitine + R Total 3 Coenzyme A ⇌ CoA + R Total 3 Carnitine  (cytosol)
   Genes: CPT1A or CPT1B
   Evidence: PMID 1988962

201. R Group Transport into the Mitochondria (RTOTAL3CRNt), EC 5.3.1.6
   R Total 3 Carnitine [cytosol] ⇌ R Total 3 Carnitine [mitochondria]
   Genes: SLC25A20
   Evidence: PMID 14598172

202. Carnitine Fatty-Acyl Transferase (RTOTALCRNCPT1), EC 2.3.1.21
   L-carnitine + R Total Coenzyme A ⇌ CoA + R Total Carnitine  (cytosol)
   Genes: CPT1A or CPT1B
   Evidence: PMID 1988962

203. R Group Transport into the Mitochondria (RTOTALCRNt)
   R Total Carnitine [cytosol] ⇌ R Total Carnitine [mitochondria]
   Genes: SLC25A20
   Evidence: PMID 14598172

204. Transport into the Mitochondria (Carnitine) (STRDNCCRNt), EC 2.4.99.7
   (6Z,9Z,12Z,15Z)-octadecatetraenoylcarnitine [cytosol] ⇌ (6Z,9Z,12Z,15Z)-octadecatetraenoylcarnitine [mitochondria]
   Genes: SLC25A20

205. Transport into the Mitochondria (Carnitine) (TETPENT3CRNt)
   (9Z,12Z,15Z,18Z,21Z)-tetracosapentaenoylcarnitine [cytosol] ⇌ (9Z,12Z,15Z,18Z,21Z)-tetracosapentaenoylcarnitine [mitochondria]
   Genes: SLC25A20

206. Transport into the Mitochondria (Carnitine) (TETPENT6CRNt), EC 3.6.1.15
   (6Z,9Z,12Z,15Z,18Z)-tetracosapentaenoylcarnitine [cytosol] ⇌ (6Z,9Z,12Z,15Z,18Z)-tetracosapentaenoylcarnitine [mitochondria]
   Genes: SLC25A20

207. Transport into the Mitochondria (Carnitine) (TETTET6CRNt)
   (9Z,12Z,15Z,18Z)-tetracosatetraenoylcarnitine [cytosol] ⇌ (9Z,12Z,15Z,18Z)-tetracosatetraenoylcarnitine [mitochondria]
   Genes: SLC25A20

208. Transport into the Mitochondria (Carnitine) (TMNDNCCRNt), EC 1.11.1.7
   (5Z,8Z,11Z,14Z,17Z)-eicosapentaenoylcarnitine [cytosol] ⇌ (5Z,8Z,11Z,14Z,17Z)-eicosapentaenoylcarnitine [mitochondria]
   Genes: SLC25A20

209. Palmitoyl Coenzyme A:L-Carnitine O-Palmitoyltransferase (r0440), EC 2.3.1.21
   L-carnitine + linoleoyl-CoA → CoA + linoleic-carnitine  (peroxisome)
   Genes: CPT1A and CPT2
   Evidence: PMID 1735445, 1988962, 2355017, 6361812, 7892212

210. Long-Chain-Fatty-Acid---Coa Ligase (r1251), EC 6.2.1.3
   ATP + CoA + palmitolate → AMP + PPi + (2E)-hexadecenoyl-CoA  (endoplasmic reticulum)
   Genes: ACSL4 or ACSL3 or SLC27A2 or ACSL1 or ACSL5
   Evidence: PMID 8584017

211. Long-Chain-Fatty-Acid---Coa Ligase (r1252), EC 6.2.1.3
   ATP + CoA + palmitolate → AMP + PPi + (2E)-hexadecenoyl-CoA  (cytosol)
   Genes: ACSL4 or ACSL3 or SLC27A2 or ACSL1 or ACSL5
   Evidence: PMID 8584017

212. Carnitine O-Palmitoyltransferase (C161CPT12), EC 2.3.1.21
   L-carnitine + (2E)-hexadecenoyl-CoA ⇌ CoA + hexadecenoylcarnitine(9)  (cytosol)
   Genes: CPT1A or CPT1B

213. C161 Transport into the Mitochondria (C161CRN2t), EC 2.3.1.21
   hexadecenoylcarnitine(9) [cytosol] ⇌ hexadecenoylcarnitine(9) [mitochondria]
   Genes: SLC25A20

214. Long-Chain-Fatty-Acid---Coa Ligase (r1253), EC 6.2.1.3
   ATP + CoA + 8 H+ + stearidonic acid → AMP + PPi + stearoyl-CoA  (endoplasmic reticulum)
   Genes: ACSL4 or ACSL3 or SLC27A2 or ACSL1 or ACSL5
   Evidence: PMID 8584017

215. Long-Chain-Fatty-Acid---Coa Ligase (r1259), EC 6.2.1.3
   ATP + CoA + linolenate → AMP + gamma-linolenoyl-CoA + PPi  (endoplasmic reticulum)
   Genes: ACSL4 or ACSL3 or SLC27A2 or ACSL1 or ACSL5
   Evidence: PMID 8584017

216. Long-Chain-Acyl Coenzyme A Dehydrogenase (r1481), EC 2.3.1.86
   3-oxooleoyl-CoA + CoA → acetyl-CoA + palmitoleoyl-CoA  (mitochondria)
   Genes: (HADHB and ACAA2) or (ACAA1 and HADHB)

217. RE1516X, EC 1.3.99.13
   FAD + linoleoyl-CoA ⇌ FADH2 + trans,cis,cis-2,9,12-octadecatrienoyl-CoA  (peroxisome)
   Genes: ACOX3 or ACOX1
   Evidence: PMID 10407780, 11356167, 8973539

218. RE1517X, EC 1.3.99.13
   cis,cis-palmito-7,10-dienoyl-CoA + FAD ⇌ FADH2 + trans,cis,cis-2,7,10-hexadecatrienoyl-CoA  (peroxisome)
   Genes: ACOX3 or ACOX1
   Evidence: PMID 10407780, 11356167, 8973539

219. RE1518X, EC 1.3.99.13
   cis,cis-myristo-5,8-dienoyl-CoA + FAD ⇌ FADH2 + trans-2-cis,cis-5,8-tetradecatrienoyl-CoA  (peroxisome)
   Genes: ACOX3 or ACOX1
   Evidence: PMID 10407780, 11356167, 8973539

220. Dodecenoyl Coenzyme A Isomerase (RE1573X), EC 5.3.3.8
   cis,cis-3,6-dodecadienoyl-CoA ⇌ trans,cis-lauro-2,6-dienoyl-CoA  (peroxisome)
   Genes: EHHADH or ECI2
   Evidence: PMID 10407780

221. Long-Chain-Fatty-Acid- Coenzyme A Ligase (RE2912M), EC 6.2.1.3
   ATP + CoA + palmitolate → AMP + palmitoleoyl-CoA + PPi  (mitochondria)
   Genes: ACSL4 or ACSL3 or ACSL1 or ACSL5
   Evidence: PMID 10479480, 9784915

222. RE2913X, EC 1.3.99.3
   FAD + palmitoleoyl-CoA ⇌ FADH2 + trans,cis-hexadeca-2,9-dienoyl-CoA  (peroxisome)
   Genes: ACOX3 or ACOX1
   Evidence: PMID 1047780, 11135616, 8973539

223. RE2914X, EC 1.3.99.3
   (7Z)-tetradecenoyl-CoA + FAD ⇌ FADH2 + trans,cis-myristo-2,7-dienoyl-CoA  (peroxisome)
   Genes: ACOX3 or ACOX1
   Evidence: PMID 1047780, 11135616, 8973539

224. Acyl Coenzyme A Oxidase (RE2998M), EC 1.3.3.6
   cis,cis-myristo-5,8-dienoyl-CoA + O2 → H2O2 + trans-2-cis,cis-5,8-tetradecatrienoyl-CoA  (mitochondria)
   Genes: ACOX1
   Evidence: PMID 10407780, 7775433

225. Dodecenoyl Coenzyme A Isomerase (RE2999M), EC 5.3.3.8
   trans-2-cis,cis-5,8-tetradecatrienoyl-CoA ⇌ (3E,5Z,8Z)-Tetradecatrienoyl Coenzyme A  (mitochondria)
   Genes: EHHADH or ECI1 or ECI2
   Evidence: PMID 10407780, 7775433

226. RE3000M, EC 2.3.1.16
   (3E,5Z,8Z)-Tetradecatrienoyl Coenzyme A ⇌ Trans-2-Cis,Cis-4,8-Tetradecatrienoyl Coenzyme A  (mitochondria)
   Genes: ECH1
   Evidence: PMID 10407780, 7775433

227. 2,4-Dienoyl Coenzyme A Reductase (NADPH) (RE3001M), EC 1.3.1.34
   H+ + NADPH + Trans-2-Cis,Cis-4,8-Tetradecatrienoyl Coenzyme A ⇌ NADP+ + Trans-3-Cis-8-Tetradecadienoyl Coenzyme A  (mitochondria)
   Genes: DECR1
   Evidence: PMID 10407780, 7775433

228. Dodecenoyl Coenzyme A Isomerase (RE3003M), EC 5.3.3.8
   Trans-2-Cis-8-Tetradecadienoyl Coenzyme A ⇌ Trans-3-Cis-8-Tetradecadienoyl Coenzyme A  (mitochondria)
   Genes: EHHADH or ECI1 or ECI2
   Evidence: PMID 10407780, 7775433

229. Enoyl Coenzyme A Hydratase (RE3004M), EC 4.2.1.17
   H2O + Trans-2-Cis-8-Tetradecadienoyl Coenzyme A ⇌ (3S)-3-Hydroxy-Cis-8-Tetradecenoyl Coenzyme A  (mitochondria)
   Genes: HADHA or EHHADH or ECHS1 or HADHB
   Evidence: PMID 10407780, 7775433

230. 3-Hydroxyacyl Coenzyme A Dehydrogenase (RE3005M), EC 1.1.1.35
   NAD+ + (3S)-3-Hydroxy-Cis-8-Tetradecenoyl Coenzyme A ⇌ H+ + NADH + 3-Oxo-Cis-8-Tetradecenoyl Coenzyme A  (mitochondria)
   Genes: HSD17B10 or EHHADH or HSD17B4 or HADH
   Evidence: PMID 10407780, 7775433

231. Phytanate- Coenzyme A Ligase (RE3075X), EC 6.2.1.24
   ATP + CoA + phytanic acid ⇌ AMP + PPi + 3(S)-Phytanoyl Coenzyme A  (peroxisome)
   Genes: SLC27A2
   Evidence: PMID 11356164

232. Phytanoyl Coenzyme A Dioxygenase (RE3066X), EC 1.14.11.18
   AKG + O2 + 3(S)-Phytanoyl Coenzyme A → CO2 + succinate + 3(S)-2-Hydroxyphytanoyl Coenzyme A  (peroxisome)
   Genes: PHYH
   Evidence: PMID 8954107

233. RE3072X, EC 1.2.1.3
   3(S)-2-Hydroxyphytanoyl Coenzyme A ⇌ 2(S)-pristanal + formyl-CoA  (peroxisome)
   Genes: HACL1
   Evidence: PMID 10468558

234. RE3110R, EC 3.3.2.9
   (6Z,9Z,12Z,15Z)-octadecatetraenoyl-CoA + H+ + malonyl-CoA → CO2 + CoA + 3-keto-eicosa-8,11,14,17-all-cis-tetraenoyl-CoA  (endoplasmic reticulum)
   Genes: ELOVL5 or ELOVL1 or ELOVL6
   Evidence: PMID 10970790

235. RE3112R, EC 3.1.3.59
   H+ + NADPH + 3-keto-eicosa-8,11,14,17-all-cis-tetraenoyl-CoA ⇌ NADP+ + 3(S)-hydroxy-all-cis-8,11,14,17-eicosatetraenoyl-CoA  (endoplasmic reticulum)
   Genes: ELOVL1
   Evidence: PMID 10970790

236. RE3113R
   3(S)-hydroxy-all-cis-8,11,14,17-eicosatetraenoyl-CoA ⇌ H2O + eicosa-(2E,8Z,11Z,14Z,17Z)-pentaenoyl-CoA  (endoplasmic reticulum)
   Genes: ELOVL1
   Evidence: PMID 10970790

237. RE3106R
   H+ + NADPH + eicosa-(2E,8Z,11Z,14Z,17Z)-pentaenoyl-CoA ⇌ (8Z,11Z,14Z,17Z)-eicosatetraenoyl-CoA + NADP+  (endoplasmic reticulum)
   Genes: ELOVL1
   Evidence: PMID 10970790

238. RE3170R
   (8Z,11Z,14Z,17Z)-eicosatetraenoyl-CoA + H+ + malonyl-CoA → CO2 + CoA + 3-oxo-docosa-10,13,16,19-all-cis-tetraenoyl-CoA  (endoplasmic reticulum)
   Genes: ELOVL5 or ELOVL1 or ELOVL6
   Evidence: PMID 10970790

239. RE3171R, EC 6.2.1.3
   H+ + NADPH + 3-oxo-docosa-10,13,16,19-all-cis-tetraenoyl-CoA ⇌ NADP+ + 3(S)-hydroxy-docosa-10,13,16,19-all-cis-tetraenoyl-CoA  (endoplasmic reticulum)
   Genes: ELOVL1
   Evidence: PMID 10970790

240. RE3172R
   3(S)-hydroxy-docosa-10,13,16,19-all-cis-tetraenoyl-CoA ⇌ H2O + trans,cis,cis,cis,cis-2,10,13,16,19-docosapentaenoyl-CoA  (endoplasmic reticulum)
   Genes: ELOVL1
   Evidence: PMID 10970790

241. RE3169R, EC 1.1.1.35
   H+ + NADPH + trans,cis,cis,cis,cis-2,10,13,16,19-docosapentaenoyl-CoA ⇌ 10,13,16,19-docosatetraenoyl-CoA + NADP+  (endoplasmic reticulum)
   Genes: ELOVL1
   Evidence: PMID 10970790

242. RE3174R
   10,13,16,19-docosatetraenoyl-CoA + H+ + malonyl-CoA → CO2 + CoA + 3-oxo-tetracosa-12,15,18,21-all-cis-tetraenoyl-CoA  (endoplasmic reticulum)
   Genes: ELOVL5 or ELOVL1 or ELOVL6
   Evidence: PMID 10970790

243. RE3175R
   H+ + NADPH + 3-oxo-tetracosa-12,15,18,21-all-cis-tetraenoyl-CoA ⇌ NADP+ + 3(S)-hydroxy-tetracosa-12,15,18,21-all-cis-tetraenoyl-CoA  (endoplasmic reticulum)
   Genes: ELOVL1
   Evidence: PMID 10970790

244. RE3176 (RE3176R)
   3(S)-hydroxy-tetracosa-12,15,18,21-all-cis-tetraenoyl-CoA ⇌ H2O + trans,cis,cis,cis,cis-2,12,15,18,21-tetracosapentaenoyl-CoA  (endoplasmic reticulum)
   Genes: ELOVL1
   Evidence: PMID 10970790

245. RE3173 (RE3173R)
   H+ + NADPH + trans,cis,cis,cis,cis-2,12,15,18,21-tetracosapentaenoyl-CoA ⇌ 12,15,18,21-tetracosatetraenoyl-CoA + NADP+  (endoplasmic reticulum)
   Genes: ELOVL1
   Evidence: PMID 10970790

246. RE3120R, EC 1.2.1.48
   (5Z,8Z,11Z,14Z,17Z)-eicosapentaenoyl-CoA + H+ + malonyl-CoA → CO2 + CoA + 3-oxo-docosa-7,10,13,16,19-all-cis-pentaenoyl-CoA  (endoplasmic reticulum)
   Genes: ELOVL5 or ELOVL1 or ELOVL6
   Evidence: PMID 10970790

247. RE3121R, EC 6.2.1.24
   H+ + NADPH + 3-oxo-docosa-7,10,13,16,19-all-cis-pentaenoyl-CoA ⇌ NADP+ + 3(S)-hydroxy-docosa-7,10,13,16,19-all-cis-pentaenoyl-CoA  (endoplasmic reticulum)
   Genes: ELOVL1
   Evidence: PMID 10970790

248. RE3122R, EC 1.2.1.48
   3(S)-hydroxy-docosa-7,10,13,16,19-all-cis-pentaenoyl-CoA ⇌ H2O + 2-trans-7,10,13,16,19-all-cis-docosahexaenoyl-CoA  (endoplasmic reticulum)
   Genes: ELOVL1
   Evidence: PMID 10970790

249. RE3119R, EC 1.14.11.18
   H+ + NADPH + 2-trans-7,10,13,16,19-all-cis-docosahexaenoyl-CoA ⇌ (7Z,10Z,13Z,16Z,19Z)-docosapentaenoyl-CoA + NADP+  (endoplasmic reticulum)
   Genes: ELOVL1
   Evidence: PMID 10970790

250. RE3147R
   (4Z,7Z,10Z,13Z,16Z,19Z)-docosahexaenoyl-CoA + 3 H+ + NADPH ⇌ (7Z,10Z,13Z,16Z)-docosatetraenoyl-CoA + NADP+  (endoplasmic reticulum)
   Genes: ELOVL1
   Evidence: PMID 10970790

251. RE3148C
   (7Z,10Z,13Z,16Z)-docosatetraenoyl-CoA + malonyl-CoA → 3-oxo-tetracosa-9,12,15,18,21-all-cis-pentaenoyl-CoA + CO2 + CoA + H+  (cytosol)
   Genes: ELOVL5 or ELOVL6
   Evidence: PMID 10970790

252. RE3161R
   H+ + linoleoyl-CoA + malonyl-CoA → CO2 + CoA + 3-oxoeicosa-cis,cis-11,14-dienoyl-CoA  (endoplasmic reticulum)
   Genes: ELOVL5 or ELOVL1 or ELOVL6
   Evidence: PMID 10970790

253. RE3162R
   H+ + NADPH + 3-oxoeicosa-cis,cis-11,14-dienoyl-CoA ⇌ NADP+ + (3S)-hydroxy-eicosa-cis,cis-11,14-dienoyl-CoA  (endoplasmic reticulum)
   Genes: ELOVL1
   Evidence: PMID 10970790

254. RE3163R
   (3S)-hydroxy-eicosa-cis,cis-11,14-dienoyl-CoA ⇌ H2O + trans,cis,cis-2,11,14-eicosatrienoyl-CoA  (endoplasmic reticulum)
   Genes: ELOVL1
   Evidence: PMID 10970790

255. RE3164R
   H+ + NADPH + trans,cis,cis-2,11,14-eicosatrienoyl-CoA ⇌ (11Z,14Z)-eicosadienoyl-CoA + NADP+  (endoplasmic reticulum)
   Genes: ELOVL1
   Evidence: PMID 10970790

256. RE3165R
   dihomo-gamma-linolenoyl-CoA + H+ + malonyl-CoA → CO2 + CoA + 3-oxo-docosa-cis,cis,cis-10,13,16-trienoyl-CoA  (endoplasmic reticulum)
   Genes: ELOVL5 or ELOVL1 or ELOVL6
   Evidence: PMID 10970790

257. RE3166R, EC 6.2.1.3
   H+ + NADPH + 3-oxo-docosa-cis,cis,cis-10,13,16-trienoyl-CoA ⇌ NADP+ + 3(S)-hydroxy-10,13,16-all-cis-docosatrienoyl-CoA  (endoplasmic reticulum)
   Genes: ELOVL1
   Evidence: PMID 10970790

258. RE3167R, EC 1.3.1.70
   3(S)-hydroxy-10,13,16-all-cis-docosatrienoyl-CoA ⇌ H2O + trans,cis,cis,cis-2,10,13,16-docosatetraenoyl-CoA  (endoplasmic reticulum)
   Genes: ELOVL1
   Evidence: PMID 10970790

259. RE3168R, EC 2.3.1.16
   H+ + NADPH + trans,cis,cis,cis-2,10,13,16-docosatetraenoyl-CoA ⇌ 10,13,16-docosatrienoyl-CoA + NADP+  (endoplasmic reticulum)
   Genes: ELOVL1
   Evidence: PMID 10970790

260. Transport of 2-Methylcrotonoyl Coenzyme A into Cytosol (2MB2COAc)
   tiglyl-CoA [mitochondria] ⇌ tiglyl-CoA [cytosol]
   Genes: DBI
   Evidence: PMID 20511713, 11859412, 16908521, 8001684

261. Production of Tiglylcarnitine (C51CPT1)
   L-carnitine + tiglyl-CoA ⇌ CoA + Tiglyl Carnitine  (cytosol)
   Genes: CPT1A or CPT1B
   Evidence: PMID 8930414, 14518824

262. Transport of (R)-3-Hydroxybutanoyl Coenzyme A into Cytosol (3HBCOARc)
   (R)-3-hydroxybutanoyl-CoA [mitochondria] ⇌ (R)-3-hydroxybutanoyl-CoA [cytosol]
   Genes: DBI
   Evidence: PMID 20511713, 11859412, 16908521, 8001684

263. Production of 3-Hydroxybytyryl Carnitinec (C4OHc)
   L-carnitine + (R)-3-hydroxybutanoyl-CoA ⇌ CoA + 3-Hydroxy Butyryl Carnitine  (cytosol)
   Genes: CPT1A or CPT1B
   Evidence: PMID 17442642